Serotonin and melatonin biosynthesis in Homo sapiens
Subsystem of blankName (saracardoso/Metabolic_Models), a genome-scale metabolic model of Homo sapiens. It holds 13 reactions and 29 genes.

1. MAR04537, EC 1.14.16.4
   O2 + tetrahydrobiopterin + tryptophan => 4alpha-hydroxytetrahydrobiopterin + 5-hydroxy-L-tryptophan  (cytosol)
   Genes: TPH1 or TPH2

2. MAR04545, EC 4.1.1.28
   5-hydroxy-L-tryptophan + H+ => CO2 + serotonin  (cytosol)
   Genes: DDC
   Evidence: PMID 11513473 Closed in the default model.

3. MAR04546, EC 2.3.1.87
   acetyl-CoA + serotonin => CoA + H+ + N-acetyl-serotonin  (cytosol)
   Genes: AANAT

4. MAR04547, EC 2.1.1.4
   N-acetyl-serotonin + SAM => H+ + melatonin + SAH  (cytosol)
   Genes: ASMT

5. MAR04548, EC 1.14.14.1
   6-hydroxymelatonin + H+ <=> hydroxide + melatonin  (cytosol)
   Genes: CYP1B1 or CYP1A1 or CYP1A2
   Evidence: PMID 12044950

6. MAR04552
   hydroxide + melatonin => melatonin radical  (cytosol)
   Evidence: PMID 12044950 Closed in the default model.

7. MAR04550, EC 1.13.11.52
   melatonin + O2 => formyl-N-acetyl-5-methoxykynurenamine  (cytosol)
   Genes: IDO1 or IDO2
   Evidence: PMID 12044950, 12044950 Closed in the default model.

8. MAR04558, EC 1.4.3.4
   H2O + O2 + serotonin => 5-hydroxyindoleacetaldehyde + H+ + H2O2 + NH3  (cytosol)
   Genes: MAOB or MAOA

9. MAR04559, EC 1.2.1.3
   5-hydroxyindoleacetaldehyde + H2O + NAD+ => 5-hydroxyindoleacetate + 2 H+ + NADH  (cytosol)
   Genes: ALDH3A2 or ALDH2 or ALDH1B1 or ALDH9A1 or ALDH7A1
   Evidence: PMID 8155713, 8605195 Closed in the default model.

10. MAR04560, EC 1.2.3.1
   5-hydroxyindoleacetaldehyde + H2O + O2 => 5-hydroxyindoleacetate + H+ + H2O2  (cytosol)
   Genes: AOX1
   Evidence: PMID 11569919, 16143537

11. MAR04561, EC 1.1.1.1
   5-hydroxyindoleacetaldehyde + H+ + NADPH <=> 5-hydroxytryptophol + NADP+  (cytosol)
   Genes: ADHFE1 or ADH6 or ADH1A or ADH7 or ADH1B or ADH5 or ADH4 or ADH1C
   Evidence: PMID 10336614, 10336614, 10336614

12. MAR04563, EC 2.1.1.6
   5-hydroxytryptophol + SAM => 5-methoxytryptophol + H+ + SAH  (cytosol)
   Genes: COMT or LRRC51 or TOMT
   Evidence: PMID 7743212, 11821057

13. MAR04553
   cyclic-3-hydroxymelatonin + H2O => hydroxide + melatonin radical  (cytosol)
   Evidence: PMID 12044950 Closed in the default model.

Genes: TPH1, TPH2, DDC, AANAT, ASMT, CYP1B1, CYP1A1, CYP1A2, IDO1, IDO2, MAOB, MAOA, ALDH3A2, ALDH2, ALDH1B1, ALDH9A1, ALDH7A1, AOX1, ADHFE1, ADH6, ADH1A, ADH7, ADH1B, ADH5, ADH4, ADH1C, COMT, LRRC51, TOMT